Thiamine metabolism in Lachnospira nov ERR1022394
Subsystem of AGORA2 Lachnospira nov ERR1022394, a genome-scale metabolic model of Lachnospira nov ERR1022394, version 2.01. It holds 7 reactions and 10 genes.
Reactions are grouped by the subsystem they have in other AGORA2 strains.

1. 4-amino-5-hydroxymethyl-2-methylpyrimidine synthetase (AHMMPS)
   5-amino-1-(5-phospho-D-ribosyl)imidazole + H2O -> 4-Amino-5-hydroxymethyl-2-methylpyrimidine + glycolaldehyde + 0.5 O2 + phosphate  (cytoplasm)
   Genes: ERR1022394.contigs.RAST.CDS.2367

2. hydroxymethylpyrimidine kinase (ATP) (HMPK1), EC 2.7.1.49
   4-Amino-5-hydroxymethyl-2-methylpyrimidine + ATP -> 4-Amino-2-methyl-5-phosphomethylpyrimidine + ADP + H+  (cytoplasm)
   Genes: ERR1022394.contigs.RAST.CDS.2496 or ERR1022394.contigs.RAST.CDS.289

3. phosphomethylpyrimidine kinase (PMPK), EC 2.7.4.7
   4-Amino-2-methyl-5-phosphomethylpyrimidine + ATP -> 2-Methyl-4-amino-5-hydroxymethylpyrimidine diphosphate + ADP  (cytoplasm)
   Genes: ERR1022394.contigs.RAST.CDS.2496 or ERR1022394.contigs.RAST.CDS.289

4. thiamine-phosphate diphosphorylase (TMPPP), EC 2.5.1.3
   2-Methyl-4-amino-5-hydroxymethylpyrimidine diphosphate + 4-Methyl-5-(2-phosphoethyl)-thiazole + H+ -> Diphosphate + Thiamin monophosphate  (cytoplasm)
   Genes: ERR1022394.contigs.RAST.CDS.1622

5. 4-amino-2-methyl-5-phosphomethylpyrimidine synthetase (AMPMS2)
   5-amino-1-(5-phospho-D-ribosyl)imidazole + H2O + NAD+ -> 4-Amino-2-methyl-5-phosphomethylpyrimidine + 2 Formate + 3 H+ + NADH  (cytoplasm)

6. thiazole phosphate synthesis (THZPSN)
   ATP + L-cysteine + 1-deoxy-D-xylulose 5-phosphate + L-tyrosine -> 4-Hydroxy-benzyl alcohol + 4-Methyl-5-(2-phosphoethyl)-thiazole + L-alanine + AMP + CO2 + H2O + H+ + Diphosphate  (cytoplasm)
   Genes: (ERR1022394.contigs.RAST.CDS.1624 or ERR1022394.contigs.RAST.CDS.2961 or ERR1022394.contigs.RAST.CDS.2929) and unknown genes and ERR1022394.contigs.RAST.CDS.235 and ERR1022394.contigs.RAST.CDS.413

7. Thiamin Pyrophosphokinase (Ec 2.7.6.2) (TMDPK)
   ATP + Thiamin -> AMP + H+ + Thiamine diphosphate  (cytoplasm)
   Genes: ERR1022394.contigs.RAST.CDS.2682